A KEGG organism pathway
Organism: Candidatus Carsonella ruddii HT (Prokaryotes > Bacteria > other Gammaproteobacteria > Carsonella)
Genes are placed on KEGG's reference pathway by orthology. The organism may not use every step.

## Reactions
Glycine => L-Serine. 5,10-Methylenetetrahydrofolate + Glycine + H2O <=> Tetrahydrofolate + L-Serine (R00945, EC 2.1.2.1). Catalysed by glycine hydroxymethyltransferase: glyA (A355_031).
L-Serine => 5,10-Methylenetetrahydromethanopterin. L-Serine + 5,6,7,8-Tetrahydromethanopterin <=> 5,10-Methylenetetrahydromethanopterin + Glycine + H2O (R09099, EC 2.1.2.1). Catalysed by glycine hydroxymethyltransferase: glyA.

Name of this pathway: Methane metabolism - Candidatus Carsonella ruddii HT
KEGG pathway crt00680
Class: Metabolism > Energy metabolism

Methane is metabolized principally by methanotrophs and methanogens in the global carbon cycle. Methanotrophs consume methane as the only source of carbon, while methanogens produce methane as a metabolic byproduct. Methylotrophs, which are microorganisms that can obtain energy for growth by oxidizing one-carbon compounds, such as methanol and methane, are situated between methanotrophs and methanogens. Methanogens can obtain energy for growth by converting a limited number of substrates to methane under anaerobic conditions. Three types of methanogenic pathways are known: CO2 to methane, methanol to methane, and acetate to methane. Methanogens use 2-mercaptoethanesulfonate (CoM; coenzyme M) as the terminal methyl carrier in methanogenesis and have four enzymes for CoM biosynthesis. Coenzyme B-Coenzyme M heterodisulfide reductase (Hdr), requiring for the final reaction steps of methanogenic pathway, is divided into two types: cytoplasmic HdrABC in most methanogens and membrane-bound HdrED in Methanosarcina species. In methanotrophs and methyltrophs methane is oxidized to form formaldehyde, which is at the diverging point for further oxidation to CO2 for energy source and assimilation for biosynthesis. There are three pathways that convert formaldehyde to C2 or C3 compounds: serine pathway, ribulose monophosphate pathway, and xylulose monophosphate pathway. The first two pathways are found in prokaryotes and the third is found in yeast. As a special case of methylotrophs, various amines can be used as carbon sources in trimethylamine metabolism.
